Metabolic pathways - Aquarana catesbeiana (American bullfrog) (part 10 of 12)
KEGG pathway acat01100
Organism: Aquarana catesbeiana (American bullfrog) (Eukaryotes > Animals > Amphibians > Anura)
The steps and any description are KEGG's general ones. This genome's genes are matched to them by orthology.

Further reactions
* 1-Organyl-2-lyso-sn-glycero-3-phosphocholine <=> 1-Radyl-2-acyl-sn-glycero-3-phosphocholine. 1-Radyl-2-acyl-sn-glycero-3-phosphocholine + H2O <=> 1-Organyl-2-lyso-sn-glycero-3-phosphocholine + Carboxylate (R07387, EC 3.1.1.4). Catalysed by secretory phospholipase A2: 141101772, PLA2G12B, 141110264, PLA2G12A, 141111019, 141111737, PROCA1, PLA2G1B; phospholipase B1, membrane-associated: PLB1; cytosolic phospholipase A2: PLA2G4A, PLA2G4F, 141117501, 141117672, 141123276, 141123342, 141123368, 141123432, 141123532, 141123548, 141128874, 141128916, 141128922, 141128932, 141128992, 141129234, 141139315; calcium-independent phospholipase A2: PLA2G6.
* 2-Acetyl-1-alkyl-sn-glycero-3-phosphocholine <=> 1-Organyl-2-lyso-sn-glycero-3-phosphocholine. 2-Acetyl-1-alkyl-sn-glycero-3-phosphocholine + H2O <=> 1-Organyl-2-lyso-sn-glycero-3-phosphocholine + Acetate (R04452, EC 3.1.1.47). Catalysed by platelet-activating factor acetylhydrolase: 141128610, PLA2G7 (141139291); platelet-activating factor acetylhydrolase IB subunit alpha: PAFAH1B1 (141129002); platelet-activating factor acetylhydrolase IB subunit beta/gamma: PAFAH1B3 (141110603), PAFAH1B2 (141110774).
* 1,2-Diacyl-sn-glycerol <=> Phosphatidate. ATP + 1,2-Diacyl-sn-glycerol <=> ADP + Phosphatidate (R02240, EC 2.7.1.107). Catalysed by diacylglycerol kinase (ATP): DGKQ (141102885), DGKZ (141111997), DGKE (141113498), DGKA (141127467), DGKH (141127594), DGKI (141132877), DGKD (141139525), DGKB (141144129).
* N-Acetyl-D-glucosamine 6-phosphate <=> D-Glucosamine 6-phosphate. N-Acetyl-D-glucosamine 6-phosphate + H2O <=> D-Glucosamine 6-phosphate + Acetate (R02059, EC 3.5.1.25). Catalysed by N-acetylglucosamine-6-phosphate deacetylase: AMDHD2 (141148847).
* cis-4-Hydroxy-D-proline <=> 1-Pyrroline-4-hydroxy-2-carboxylate. cis-4-Hydroxy-D-proline + Oxygen <=> 1-Pyrroline-4-hydroxy-2-carboxylate + Hydrogen peroxide (R04221, EC 1.4.3.3). Catalysed by D-amino-acid oxidase: DAO.
* 3-(Methylthio)propanoate <=> 1,2-Dihydroxy-5-(methylthio)pent-1-en-3-one. 1,2-Dihydroxy-5-(methylthio)pent-1-en-3-one + Oxygen <=> 3-(Methylthio)propanoate + Formate + CO (R07363, EC 1.13.11.53). Catalysed by 1,2-dihydroxy-3-keto-5-methylthiopentene dioxygenase: ADI1.
* Ethylene oxide <=> Ethylene glycol. Ethylene oxide + H2O <=> Ethylene glycol (R05842, EC 3.3.2.10). Catalysed by soluble epoxide hydrolase / lipid-phosphate phosphatase: EPHX2 (141139082).
* Phytic acid <=> 1-Diphosinositol pentakisphosphate. ATP + Phytic acid <=> ADP + 1-Diphosinositol pentakisphosphate (R05799, EC 2.7.4.24). Catalysed by inositol-hexakisphosphate/diphosphoinositol-pentakisphosphate 1-kinase: PPIP5K1 (141131369), PPIP5K2 (141137309).
* 1-Diphosinositol pentakisphosphate <=> 1D-myo-Inositol 1,5-bis(diphosphate) 2,3,4,6-tetrakisphosphate. ATP + 1-Diphosinositol pentakisphosphate <=> ADP + 1D-myo-Inositol 1,5-bis(diphosphate) 2,3,4,6-tetrakisphosphate (R10548, EC 2.7.4.21). Catalysed by inositol-hexakisphosphate 5-kinase: IP6K1 (141102730), IP6K2 (141102813).
* Phytic acid <=> 5-PP-InsP5. ATP + Phytic acid <=> ADP + 5-PP-InsP5 (R09087, EC 2.7.4.21). Catalysed by inositol-hexakisphosphate 5-kinase: IP6K1, IP6K2.
* 5-PP-InsP5 <=> 1D-myo-Inositol 1,5-bis(diphosphate) 2,3,4,6-tetrakisphosphate. ATP + 5-PP-InsP5 <=> ADP + 1D-myo-Inositol 1,5-bis(diphosphate) 2,3,4,6-tetrakisphosphate (R08964, EC 2.7.4.24). Catalysed by inositol-hexakisphosphate/diphosphoinositol-pentakisphosphate 1-kinase: PPIP5K1, PPIP5K2.
* Calcidiol <=> Secalciferol. Calcidiol + 2 Reduced adrenal ferredoxin + 2 H+ + Oxygen <=> Secalciferol + 2 Oxidized adrenal ferredoxin + H2O (R09516, EC 1.14.15.16). Catalysed by vitamin D3 24-hydroxylase: CYP24A1 (141113891), 141146038.
* Calcitriol <=> Calcitetrol. Calcitriol + 2 Reduced adrenal ferredoxin + 2 H+ + Oxygen <=> Calcitetrol + 2 Oxidized adrenal ferredoxin + H2O (R09515, EC 1.14.15.16). Catalysed by vitamin D3 24-hydroxylase: CYP24A1, 141146038.
* 1-Acylglycerol <=> 1-Acyl-sn-glycerol 3-phosphate. ATP + 1-Acylglycerol <=> ADP + 1-Acyl-sn-glycerol 3-phosphate (R02757, EC 2.7.1.94). Catalysed by acylglycerol kinase: AGK (141132883).
* 1-Acylglycerol <=> 1,2-Diacyl-sn-glycerol. Acyl-CoA + 1-Acylglycerol <=> CoA + 1,2-Diacyl-sn-glycerol (R03755, EC 2.3.1.22). Catalysed by 2-acylglycerol O-acyltransferase 2: MOGAT2 (141126864); 2-acylglycerol O-acyltransferase 1: MOGAT1 (141139635).
* 1-Acylglycerol <=> 1,2-Diacyl-sn-glycerol. 2,3-Dehydroacyl-CoA + 1-Acylglycerol <=> CoA + 1,2-Diacyl-sn-glycerol (R03756, EC 2.3.1.22). Catalysed by 2-acylglycerol O-acyltransferase 2: MOGAT2; 2-acylglycerol O-acyltransferase 1: MOGAT1.
* Lactosylceramide <=> Globotriaosylceramide. H2O + Globotriaosylceramide <=> D-Galactose + Lactosylceramide (R05961, EC 3.2.1.22). Catalysed by alpha-galactosidase: 141108750.
* Globotriaosylceramide <=> Globoside. H2O + Globoside <=> N-Acetyl-D-galactosamine + Globotriaosylceramide (R05963, EC 3.2.1.52). Catalysed by hexosaminidase: 141134725, 141134736.
* Galactosylgloboside <=> Monosialylgalactosylgloboside. CMP-N-acetylneuraminate + Galactosylgloboside <=> CMP + Monosialylgalactosylgloboside (R05967, EC 2.4.3.2). Catalysed by beta-galactoside alpha-2,3-sialyltransferase (sialyltransferase 4A): ST3GAL1; beta-galactoside alpha-2,3-sialyltransferase (sialyltransferase 4B): ST3GAL2.
* Monosialylgalactosylgloboside <=> V3(NeuAc)2-Gb5Cer. Monosialylgalactosylgloboside + CMP-N-acetylneuraminate <=> V3(NeuAc)2-Gb5Cer + CMP (R13175, EC 2.4.3.8). Catalysed by alpha-N-acetylneuraminate alpha-2,8-sialyltransferase (sialyltransferase 8A): ST8SIA1.
* Globoside <=> IV4-alpha-Gal-Gb4Cer. UDP-D-galactose + Globoside <=> UDP + IV4-alpha-Gal-Gb4Cer (R11376, EC 2.4.1.228). Catalysed by lactosylceramide 4-alpha-galactosyltransferase: A4GALT.
* NORint <=> NOR2 antigen. UDP-D-galactose + NORint <=> UDP + NOR2 antigen (R11377, EC 2.4.1.228). Catalysed by lactosylceramide 4-alpha-galactosyltransferase: A4GALT.
* GM3 <=> GM2. UDP-N-acetyl-D-galactosamine + GM3 <=> UDP + GM2 (R05939, EC 2.4.1.92). Catalysed by (N-Acetylneuraminyl)-galactosylglucosylceramide N-acetylgalactosaminyltransferase: B4GALNT1 (141127390).
* GM1 <=> GD1a. CMP-N-acetylneuraminate + GM1 <=> CMP + GD1a (R05942, EC 2.4.3.2). Catalysed by beta-galactoside alpha-2,3-sialyltransferase (sialyltransferase 4A): ST3GAL1; beta-galactoside alpha-2,3-sialyltransferase (sialyltransferase 4B): ST3GAL2.
* GD1a <=> GT1a. CMP-N-acetylneuraminate + GD1a <=> CMP + GT1a (R05943, EC 2.4.3.-). Catalysed by alpha-N-acetyl-neuraminate alpha-2,8-sialyltransferase (sialyltransferase 8E): ST8SIA5.
* GM2 <=> GM1. GM1 + H2O <=> GM2 + D-Galactose (R06010, EC 3.2.1.23). Catalysed by beta-galactosidase: GLB1.
* GM3 <=> GM2. GM2 + H2O <=> GM3 + N-Acetyl-D-galactosamine (R06004, EC 3.2.1.52). Catalysed by hexosaminidase: 141134725, 141134736.
* GD3 <=> GD2. UDP-N-acetyl-D-galactosamine + GD3 <=> UDP + GD2 (R05946, EC 2.4.1.92). Catalysed by (N-Acetylneuraminyl)-galactosylglucosylceramide N-acetylgalactosaminyltransferase: B4GALNT1.
* GD1b <=> GT1b. CMP-N-acetylneuraminate + GD1b <=> CMP + GT1b (R05949, EC 2.4.3.2). Catalysed by beta-galactoside alpha-2,3-sialyltransferase (sialyltransferase 4A): ST3GAL1; beta-galactoside alpha-2,3-sialyltransferase (sialyltransferase 4B): ST3GAL2.
* GT1b <=> GQ1b. CMP-N-acetylneuraminate + GT1b <=> CMP + GQ1b (R05950, EC 2.4.99.-). Catalysed by alpha-N-acetyl-neuraminate alpha-2,8-sialyltransferase (sialyltransferase 8E): ST8SIA5.
* GT3 <=> GT2. UDP-N-acetyl-D-galactosamine + GT3 <=> UDP + GT2 (R05952, EC 2.4.1.92). Catalysed by (N-Acetylneuraminyl)-galactosylglucosylceramide N-acetylgalactosaminyltransferase: B4GALNT1.
* Choline phosphate <=> Choline. Choline phosphate + H2O <=> Choline + Orthophosphate (R06871, EC 3.1.3.75). Catalysed by phosphoethanolamine/phosphocholine phosphatase: PHOSPHO1 (141114239).
* Phosphatidylethanolamine <=> Phosphatidate. Phosphatidylethanolamine + H2O <=> Ethanolamine + Phosphatidate (R02051, EC 3.1.4.4). Catalysed by phospholipase D1/2: PLD2, PLD1; phospholipase D3/4: PLD3.
* Phosphatidylethanolamine <=> Phosphatidylserine. Phosphatidylethanolamine + L-Serine <=> Phosphatidylserine + Ethanolamine (R07376, EC 2.7.8.29). Catalysed by phosphatidylserine synthase 2: PTDSS2 (141112102).
* CDP-diacylglycerol <=> Phosphatidylglycerophosphate. CDP-diacylglycerol + sn-Glycerol 3-phosphate <=> CMP + Phosphatidylglycerophosphate (R01801, EC 2.7.8.5). Catalysed by CDP-diacylglycerol---glycerol-3-phosphate 3-phosphatidyltransferase: PGS1 (141113671).
* CDP-diacylglycerol + Phosphatidylglycerol <=> Cardiolipin. Phosphatidylglycerol + CDP-diacylglycerol <=> Cardiolipin + CMP (R02030, EC 2.7.8.41). Catalysed by cardiolipin synthase (CMP-forming): CRLS1 (141140994).
* D-Glucose 6-phosphate <=> D-Glucose. ATP + D-Glucose <=> ADP + D-Glucose 6-phosphate (R00299, EC 2.7.1.1, 2.7.1.2). Catalysed by hexokinase: 141106072; glucokinase: GCK.
* D-Glucose 6-phosphate <=> D-Glucose. D-Glucose 6-phosphate + H2O <=> D-Glucose + Orthophosphate (R00303, EC 3.1.3.9). Catalysed by glucose-6-phosphatase: G6PC3, G6PC1.
* D-Glucose 6-phosphate <=> D-Fructose 6-phosphate (R00771, EC 5.3.1.9). Catalysed by glucose-6-phosphate isomerase: GPI.
* D-Glucose 6-phosphate <=> 1D-myo-Inositol 3-phosphate (R07324, EC 5.5.1.4). Catalysed by myo-inositol-1-phosphate synthase: ISYNA1 (141105805).
* D-Ornithine <=> 5-Amino-2-oxopentanoic acid. D-Ornithine + H2O + Oxygen <=> 5-Amino-2-oxopentanoic acid + Ammonia + Hydrogen peroxide (R02457, EC 1.4.3.3). Catalysed by D-amino-acid oxidase: DAO.
* Lactosylceramide <=> Glucosylceramide. Lactosylceramide + H2O <=> Glucosylceramide + D-Galactose (R03355, EC 3.2.1.23). Catalysed by beta-galactosidase: GLB1.
* Lactosylceramide <=> GA2. UDP-N-acetyl-D-galactosamine + Lactosylceramide <=> UDP + GA2 (R05938, EC 2.4.1.92). Catalysed by (N-Acetylneuraminyl)-galactosylglucosylceramide N-acetylgalactosaminyltransferase: B4GALNT1.
* Asialo-GM1 <=> GM1b. CMP-N-acetylneuraminate + Asialo-GM1 <=> CMP + GM1b (R05957, EC 2.4.3.2). Catalysed by beta-galactoside alpha-2,3-sialyltransferase (sialyltransferase 4A): ST3GAL1; beta-galactoside alpha-2,3-sialyltransferase (sialyltransferase 4B): ST3GAL2.
* GM1b <=> GD1c. CMP-N-acetylneuraminate + GM1b <=> CMP + GD1c (R05958). Catalysed by alpha-N-acetyl-neuraminate alpha-2,8-sialyltransferase (sialyltransferase 8E): ST8SIA5.
* Lactosylceramide <=> Lactosylceramide sulfate. 3'-Phosphoadenylyl sulfate + Lactosylceramide <=> Adenosine 3',5'-bisphosphate + Lactosylceramide sulfate (R12960, EC 2.8.2.11). Catalysed by galactosylceramide sulfotransferase: GAL3ST1.
* Lactosylceramide sulfate <=> Gangliotriaosylceramide-II3 sulfate. UDP-N-acetyl-D-galactosamine + Lactosylceramide sulfate <=> UDP + Gangliotriaosylceramide-II3 sulfate (R12962, EC 2.4.1.92). Catalysed by (N-Acetylneuraminyl)-galactosylglucosylceramide N-acetylgalactosaminyltransferase: B4GALNT1.
* Lactosylceramide sulfate <=> Gangliotriaosylceramide-II3 sulfate. Gangliotriaosylceramide-II3 sulfate + H2O <=> Lactosylceramide sulfate + N-Acetyl-D-galactosamine (R12963, EC 3.2.1.52). Catalysed by hexosaminidase: 141134725, 141134736.
* Lactosylceramide <=> Lactosylceramide sulfate. Lactosylceramide sulfate + H2O <=> Lactosylceramide + Sulfate (R12961, EC 3.1.6.8). Catalysed by arylsulfatase A: ARSA.
* Glutathione <=> Cys-Gly. Glutathione + H2O <=> Cys-Gly + L-Glutamate (R00494, EC 3.4.19.13). Catalysed by gamma-glutamyltranspeptidase / glutathione hydrolase / leukotriene-C4 hydrolase: GGT5 (141142090), GGT1 (141142137).
* Cys-Gly <=> Glycine + L-Cysteine. Cys-Gly + H2O <=> L-Cysteine + Glycine (R00899, EC 3.4.11.1, 3.4.11.2). Catalysed by aminopeptidase N: 141131333, 141131334; cytosol aminopeptidase: LAP3 (141117023).
* Glutathione <=> (5-L-Glutamyl)-L-amino acid. Glutathione + L-Amino acid <=> Cys-Gly + (5-L-Glutamyl)-L-amino acid (R01262, EC 2.3.2.2). Catalysed by gamma-glutamyltranspeptidase / glutathione hydrolase / leukotriene-C4 hydrolase: GGT5, GGT1.
* (5-L-Glutamyl)-L-amino acid <=> 5-Oxoproline. (5-L-Glutamyl)-L-amino acid <=> 5-Oxoproline + L-Amino acid (R03749, EC 4.3.2.9). Catalysed by gamma-glutamylcyclotransferase: GGCT.
* Glutathione <=> R-S-Glutathione. RX + Glutathione <=> Halide + R-S-Glutathione (R03522, EC 2.5.1.18). Catalysed by glutathione S-transferase kappa 1: GSTK1 (141105970); glutathione transferase: LANCL1 (141146849).
* R-S-Glutathione <=> R-S-Cysteinylglycine. R-S-Glutathione + H2O <=> R-S-Cysteinylglycine + L-Glutamate (R03916, EC 2.3.2.2). Catalysed by gamma-glutamyltranspeptidase / glutathione hydrolase / leukotriene-C4 hydrolase: GGT5, GGT1.
* R-S-Cysteinylglycine <=> S-Substituted L-cysteine. R-S-Cysteinylglycine + H2O <=> S-Substituted L-cysteine + Glycine (R04951, EC 3.4.11.1, 3.4.11.2). Catalysed by aminopeptidase N: 141131333, 141131334; cytosol aminopeptidase: LAP3.
* S-Substituted L-cysteine <=> S-Substituted N-acetyl-L-cysteine. Acetyl-CoA + S-Substituted L-cysteine <=> CoA + S-Substituted N-acetyl-L-cysteine (R04950, EC 2.3.1.80). Catalysed by N-acetyltransferase 8: 141124166, 141124172.
* Glutathione disulfide <=> Glutathione. 2 Glutathione + NADP+ <=> Glutathione disulfide + NADPH + H+ (R00115, EC 1.8.1.7). Catalysed by glutathione reductase (NADPH): GSR (141106720).
* Glutathione <=> 5-Oxoproline + Cys-Gly. Glutathione <=> Cys-Gly + 5-Oxoproline (R11861, EC 4.3.2.7). Catalysed by glutathione-specific gamma-glutamylcyclotransferase: CHAC1 (141117439), CHAC2 (141140969).
* Glutathione disulfide <=> Glutathione. Hydrogen peroxide + 2 Glutathione <=> Glutathione disulfide + 2 H2O (R00274, EC 1.11.1.9). Catalysed by glutathione peroxidase: GPX1 (141102740), GPX7 (141103654), GPX2 (141117802), GPX3 (141132549), GPX8 (141133379).
* Glutathione disulfide <=> Glutathione. Insulin + 2 Glutathione <=> Reduced insulin + Glutathione disulfide (R02824, EC 1.8.4.2). Catalysed by protein-disulfide reductase (glutathione): TXNDC12 (141103675).
* Glutathione disulfide <=> Glutathione. Lipid hydroperoxide + 2 Glutathione <=> Lipid + Glutathione disulfide + 2 H2O (R03167, EC 1.11.1.12). Catalysed by phospholipid-hydroperoxide glutathione peroxidase: GPX4 (141106402).
* Glutathione disulfide <=> Glutathione. Protein dithiol + Glutathione disulfide <=> Protein disulfide + 2 Glutathione (R03915, EC 1.8.4.2). Catalysed by protein-disulfide reductase (glutathione): TXNDC12.
* Glutathione disulfide <=> Glutathione. 2 Glutathione + ROOH <=> Glutathione disulfide + H2O + ROH (R12578, EC 1.11.1.27). Catalysed by peroxiredoxin 6: PRDX6.
* Lc4Cer <=> 3'-isoLM1. CMP-N-acetylneuraminate + Lc4Cer <=> CMP + 3'-isoLM1 (R06153, EC 2.4.3.6). Catalysed by N-acetyllactosaminide alpha-2,3-sialyltransferase (sialyltransferase 6): ST3GAL3 (141103871).
* 3'-isoLM1 <=> Fuc-3'-isoLM1. GDP-L-fucose + 3'-isoLM1 <=> GDP + Fuc-3'-isoLM1 (R06165, EC 2.4.1.65). Catalysed by galactoside 3(4)-fucosyltransferase 3: 141130127.
* Lc4Cer <=> IV2Fuc-Lc4Cer. GDP-L-fucose + Lc4Cer <=> GDP + IV2Fuc-Lc4Cer (R06156, EC 2.4.1.69). Catalysed by galactoside 2-L-fucosyltransferase 1/2: 141110706.
* IV2Fuc-Lc4Cer <=> IV2Fuc,III4Fuc-Lc4Cer. GDP-L-fucose + IV2Fuc-Lc4Cer <=> GDP + IV2Fuc,III4Fuc-Lc4Cer (R06163, EC 2.4.1.65). Catalysed by galactoside 3(4)-fucosyltransferase 3: 141130127.
* IV2Fuc-Lc4Cer <=> Type IB glycolipid. UDP-D-galactose + IV2Fuc-Lc4Cer <=> UDP + Type IB glycolipid (R06168, EC 2.4.1.37). Catalysed by histo-blood group ABO system transferase: 141103610, 141103612, 141108365, 141108403, 141108406, ABO (141108992).
* Type IB glycolipid <=> BLeb glycolipid. GDP-L-fucose + Type IB glycolipid <=> GDP + BLeb glycolipid (R06164, EC 2.4.1.65). Catalysed by galactoside 3(4)-fucosyltransferase 3: 141130127.
* (Gal)3 (Glc)1 (GlcNAc)1 (Cer)1 <=> Type IB glycolipid. GDP-L-fucose + G00038 <=> GDP + Type IB glycolipid (R06170, EC 2.4.1.69). Catalysed by galactoside 2-L-fucosyltransferase 1/2: 141110706.
* Paragloboside <=> nLc5Cer. UDP-N-acetyl-D-glucosamine + Paragloboside <=> UDP + nLc5Cer (R05975, EC 2.4.1.149). Catalysed by N-acetyllactosaminide beta-1,3-N-acetylglucosaminyltransferase: B3GNT2 (141140724).
* nLc5Cer <=> nLc6Cer. UDP-D-galactose + nLc5Cer <=> UDP + nLc6Cer (R06033, EC 2.4.1.-). Catalysed by beta-1,4-galactosyltransferase 1: B4GALT1, 141108078, 141108094, 141108133, 141108677; beta-1,4-galactosyltransferase 3: 141110387, 141116389, B4GALT3, 141129379; beta-1,4-galactosyltransferase 4: 141129377, 141129378.
* nLc6Cer <=> (Gal)3 (Glc)1 (GlcNAc)3 (Cer)1. UDP-N-acetyl-D-glucosamine + nLc6Cer <=> UDP + G00077 (R06189, EC 2.4.1.150). Catalysed by N-acetyllactosaminide beta-1,6-N-acetylglucosaminyltransferase: 141144920, GCNT2 (141144921).
* IV3Gala-nLc4-Cer <=> Type II B antigen. GDP-L-fucose + IV3Gala-nLc4-Cer <=> GDP + Type II B antigen (R06027, EC 2.4.1.-). Catalysed by galactoside 2-L-fucosyltransferase 1/2: 141110706.
* Type II B antigen <=> III3,IV2Fuca,IV3Gala-nLc4-Cer. Type II B antigen + GDP-L-fucose <=> III3,IV2Fuca,IV3Gala-nLc4-Cer + GDP (R13174, EC 2.4.1.65). Catalysed by galactoside 3(4)-fucosyltransferase 3: 141130127.
* Paragloboside <=> IV2Fuc-nLc4Cer. GDP-L-fucose + Paragloboside <=> GDP + IV2Fuc-nLc4Cer (R06024, EC 2.4.1.69). Catalysed by galactoside 2-L-fucosyltransferase 1/2: 141110706.
* IV2Fuc-nLc4Cer <=> Type II B antigen. UDP-D-galactose + IV2Fuc-nLc4Cer <=> UDP + Type II B antigen (R06029, EC 2.4.1.37). Catalysed by histo-blood group ABO system transferase: 141103610, 141103612, 141108365, 141108403, 141108406, ABO.
* IV2Fuc-nLc4Cer <=> III3,IV2Fuc-nLc4Cer. GDP-L-fucose + IV2Fuc-nLc4Cer <=> GDP + III3,IV2Fuc-nLc4Cer (R06095, EC 2.4.1.152, 2.4.1.65). Catalysed by galactoside 3(4)-fucosyltransferase 3: 141130127; 4-galactosyl-N-acetylglucosaminide 3-alpha-L-fucosyltransferase: FUT9 (141140119); galactoside alpha-1,3-fucosyltransferase 6: 141112992.
* Paragloboside <=> III3Fuc-nLc4Cer. GDP-L-fucose + Paragloboside <=> GDP + III3Fuc-nLc4Cer (R06025, EC 2.4.1.152, 2.4.1.65). Catalysed by galactoside 3(4)-fucosyltransferase 3: 141130127; 4-galactosyl-N-acetylglucosaminide 3-alpha-L-fucosyltransferase: FUT9; galactoside alpha-1,3-fucosyltransferase 6: 141112992.
* Paragloboside <=> IV4Gala-nLc4-Cer. UDP-D-galactose + Paragloboside <=> UDP + IV4Gala-nLc4-Cer (R11375, EC 2.4.1.228). Catalysed by lactosylceramide 4-alpha-galactosyltransferase: A4GALT.
* Dolichyl diphosphate <=> Dolichyl phosphate. Dolichyl diphosphate + H2O <=> Dolichyl phosphate + Orthophosphate (R01004, EC 3.6.1.43). Catalysed by dolichyldiphosphatase: DOLPP1 (141108482).
* Peptide <=> L-Proline. Peptide + H2O <=> L-Proline + Peptide (R00135, EC 3.4.11.5). Catalysed by cytosol aminopeptidase: LAP3.
* Pyridoxal <=> Pyridoxal phosphate. Pyridoxal phosphate + H2O <=> Pyridoxal + Orthophosphate (R00173, EC 3.1.3.74). Catalysed by pyridoxal phosphate phosphatase PHOSPHO2: PHOSPHO2.
* P1,P3-Bis(5'-adenosyl) triphosphate <=> ADP. P1,P3-Bis(5'-adenosyl) triphosphate + H2O <=> ADP + AMP (R00187, EC 3.6.1.29). Catalysed by bis(5'-adenosyl)-triphosphatase: FHIT (141103309); ectonucleotide pyrophosphatase/phosphodiesterase family member 4: ENPP4 (141139285).
* 4-Hydroxy-2-oxoglutarate <=> Glyoxylate. 4-Hydroxy-2-oxoglutarate <=> Pyruvate + Glyoxylate (R00470, EC 4.1.3.16). Catalysed by 4-hydroxy-2-oxoglutarate aldolase: HOGA1.
* L-Asparagine <=> L-Aspartate. L-Asparagine + H2O <=> L-Aspartate + Ammonia (R00485, EC 3.5.1.1). Catalysed by L-asparaginase / beta-aspartyl-peptidase: 141140011, ASRGL1 (141140031).
* L-Asparagine <=> L-Aspartate. ATP + L-Aspartate + L-Glutamine + H2O <=> AMP + Diphosphate + L-Asparagine + L-Glutamate (R00578, EC 6.3.5.4). Catalysed by asparagine synthase (glutamine-hydrolysing): ASNS (141144150).
* ITP <=> IDP. ITP + H2O <=> IDP + Orthophosphate (R00719, EC 3.6.1.5). Catalysed by apyrase: ENTPD1, 141108399, 141108400, ENTPD3.
* IDP <=> IMP. IDP + H2O <=> IMP + Orthophosphate (R00961, EC 3.6.1.5, 3.6.1.6). Catalysed by apyrase: ENTPD1, 141108399, 141108400, ENTPD3; ectonucleoside triphosphate diphosphohydrolase 5/6: ENTPD5, ENTPD6; soluble calcium-activated nucleotidase 1: CANT1; ectonucleoside triphosphate diphosphohydrolase 4: ENTPD4.
* ITP <=> IMP. ITP + H2O <=> IMP + Diphosphate (R00720, EC 3.6.1.66). Catalysed by XTP/dITP diphosphohydrolase: ITPA.
* ITP <=> IDP. ATP + IDP <=> ADP + ITP (R00722, EC 2.7.4.6). Catalysed by nucleoside-diphosphate kinase: 141102588, NME7, NME6, 141148468, NME4, NME3; adenylate/nucleoside-diphosphate kinase: AK9.
* Ethanol <=> Acetaldehyde. Ethanol + NADP+ <=> Acetaldehyde + NADPH + H+ (R00746, EC 1.1.1.2). Catalysed by alcohol dehydrogenase (NADP+): AKR1A1.
* Ethanol <=> Acetaldehyde. Ethanol + NAD+ <=> Acetaldehyde + NADH + H+ (R00754, EC 1.1.1.1). Catalysed by S-(hydroxymethyl)glutathione dehydrogenase / alcohol dehydrogenase: 141110032; alcohol dehydrogenase 4: 141110042.
* D-Sorbitol <=> D-Fructose. D-Sorbitol + NAD+ <=> D-Fructose + NADH + H+ (R00875, EC 1.1.1.14). Catalysed by L-iditol 2-dehydrogenase: SORD.
* beta-Alanyl-L-arginine <=> beta-Alanine. ATP + L-Arginine + beta-Alanine <=> ADP + Orthophosphate + beta-Alanyl-L-arginine (R00912, EC 6.3.2.11). Catalysed by carnosine synthase: CARNS1.
* P1,P4-Bis(5'-uridyl) tetraphosphate <=> UTP. P1,P4-Bis(5'-uridyl) tetraphosphate + H2O <=> UTP + UMP (R00969, EC 3.6.1.17). Catalysed by bis(5'-nucleosidyl)-tetraphosphatase: NUDT2.
* Dolichyl phosphate D-mannose <=> GDP-mannose + Dolichyl phosphate. GDP-mannose + Dolichyl phosphate <=> GDP + Dolichyl phosphate D-mannose (R01009, EC 2.4.1.83). Catalysed by dolichol-phosphate mannosyltransferase: DPM1 (141113910); dolichol phosphate-mannose biosynthesis regulatory protein: DPM2; dolichol-phosphate mannosyltransferase subunit 3: DPM3 (141116445).
* D-Ribose <=> D-Ribose 5-phosphate. ATP + D-Ribose <=> ADP + D-Ribose 5-phosphate (R01051, EC 2.7.1.15). Catalysed by ribokinase: RBKS (141141078).
* ADP-ribose <=> D-Ribose 5-phosphate. ADP-ribose + H2O <=> AMP + D-Ribose 5-phosphate (R01054, EC 3.6.1.13). Catalysed by ADP-ribose diphosphatase / 8-oxo-dGDP phosphatase / ADP-D-ribose pyrophosphorylase: NUDT5 (141131800); ADP-ribose diphosphatase: NUDT9 (141148485).
* Histamine <=> L-Histidine. L-Histidine <=> Histamine + CO2 (R01167, EC 4.1.1.22). Catalysed by histidine decarboxylase: HDC (141131387).
* P1,P4-Bis(5'-guanosyl) tetraphosphate <=> GTP. P1,P4-Bis(5'-guanosyl) tetraphosphate + H2O <=> GTP + GMP (R01232, EC 3.6.1.17). Catalysed by bis(5'-nucleosidyl)-tetraphosphatase: NUDT2.
* 2-Oxosuccinamate <=> Oxaloacetate. 2-Oxosuccinamate + H2O <=> Oxaloacetate + Ammonia (R00348, EC 3.5.1.3). Catalysed by omega-amidase: NIT2.
* Acyl-[acyl-carrier protein] <=> trans-2,3-Dehydroacyl-[acyl-carrier protein]. Acyl-[acyl-carrier protein] + NADP+ <=> trans-2,3-Dehydroacyl-[acyl-carrier protein] + NADPH + H+ (R01404, EC 1.3.1.-). Catalysed by fatty acid synthase, animal type: FASN; mitochondrial enoyl-[acyl-carrier protein] reductase / trans-2-enoyl-CoA reductase: MECR, 141140271.
* D-Xylose <=> D-Xylonolactone. D-Xylose + NADP+ <=> D-Xylonolactone + NADPH + H+ (R01430, EC 1.1.1.179). Catalysed by dihydrodiol dehydrogenase / D-xylose 1-dehydrogenase (NADP): DHDH (141110984).
* D-Xylose <=> Xylitol. Xylitol + NADP+ <=> D-Xylose + NADPH + H+ (R01431, EC 1.1.1.21). Catalysed by aldehyde reductase: 141107864.
* Cob(I)alamin <=> Cobamide coenzyme. ATP + Cob(I)alamin <=> Triphosphate + Cobamide coenzyme (R01492, EC 2.5.1.17). Catalysed by cob(I)alamin adenosyltransferase: MMAB.
* Deoxycytidine <=> dCMP. dCMP + H2O <=> Deoxycytidine + Orthophosphate (R01664, EC 3.1.3.5, 3.1.3.89). Catalysed by 5'-nucleotidase: NT5C2, NT5C1A, NT5DC4, NT5C1B, NT5M; 5'-deoxynucleotidase: HDDC2; 5'-nucleotidase: NT5E.
* Deoxycytidine <=> dCMP. ATP + Deoxycytidine <=> ADP + dCMP (R01666, EC 2.7.1.74). Catalysed by deoxycitidine/deoxyadenosine/deoxyguanosine kinase: DCK, 141132415.
* Butanoic acid <=> Butanoyl-CoA. ATP + Butanoic acid + CoA <=> AMP + Diphosphate + Butanoyl-CoA (R01176, EC 6.2.1.2). Catalysed by medium-chain acyl-CoA synthetase: 141101762.
* Pyridoxal <=> 4-Pyridoxate. Pyridoxal + Oxygen + H2O <=> 4-Pyridoxate + Hydrogen peroxide (R01709, EC 1.2.3.1). Catalysed by aldehyde oxidase: 141146728.
* Pyridoxal <=> Pyridoxamine. Pyridoxamine + H2O + Oxygen <=> Pyridoxal + Ammonia + Hydrogen peroxide (R01710, EC 1.4.3.5). Catalysed by pyridoxamine 5'-phosphate oxidase: PNPO.
* Pyridoxal <=> Pyridoxine. Pyridoxine + Oxygen <=> Pyridoxal + Hydrogen peroxide (R01711, EC 1.4.3.5). Catalysed by pyridoxamine 5'-phosphate oxidase: PNPO.
* (R)-S-Lactoylglutathione <=> (R)-Lactate. (R)-S-Lactoylglutathione + H2O <=> Glutathione + (R)-Lactate (R01736, EC 3.1.2.6). Catalysed by hydroxyacylglutathione hydrolase: 141148736.
* D-Sorbitol <=> alpha-D-Glucose. D-Sorbitol + NADP+ <=> alpha-D-Glucose + NADPH + H+ (R01787, EC 1.1.1.21). Catalysed by aldehyde reductase: 141107864.
* Sedoheptulose <=> Sedoheptulose 7-phosphate. ATP + Sedoheptulose <=> ADP + Sedoheptulose 7-phosphate (R01844, EC 2.7.1.14). Catalysed by sedoheptulokinase: SHPK (141129107).
* D-Glucosamine <=> D-Glucosamine 6-phosphate. ATP + D-Glucosamine <=> ADP + D-Glucosamine 6-phosphate (R01961, EC 2.7.1.1). Catalysed by hexokinase: 141106072.
* Histamine <=> Imidazole-4-acetaldehyde. Histamine + Oxygen + H2O <=> Imidazole-4-acetaldehyde + Ammonia + Hydrogen peroxide (R02150, EC 1.4.3.22). Catalysed by diamine oxidase: AOC1.
* Imidazole-4-acetaldehyde <=> Imidazole-4-acetate. Imidazole-4-acetaldehyde + NAD+ + H2O <=> Imidazole-4-acetate + NADH + H+ (R04065, EC 1.2.1.3). Catalysed by aldehyde dehydrogenase (NAD+): ALDH1B1, ALDH16A1, ALDH3A2, ALDH2; aldehyde dehydrogenase family 9 member A1: ALDH9A1; aldehyde dehydrogenase family 7 member A1: ALDH7A1.
* Histamine <=> N-Methylhistamine. S-Adenosyl-L-methionine + Histamine <=> S-Adenosyl-L-homocysteine + N-Methylhistamine (R02155, EC 2.1.1.8). Catalysed by histamine N-methyltransferase: 141147122, 141147124.
* N-Methylhistamine <=> Methylimidazole acetaldehyde. N-Methylhistamine + H2O + Oxygen <=> Methylimidazole acetaldehyde + Ammonia + Hydrogen peroxide (R04674, EC 1.4.3.22, 1.4.3.4). Catalysed by monoamine oxidase: 141128786; diamine oxidase: AOC1.
* 5alpha-Pregnane-3,20-dione <=> Progesterone. 5alpha-Pregnane-3,20-dione + NADP+ <=> Progesterone + NADPH + H+ (R02208, EC 1.3.1.22). Catalysed by 3-oxo-5-alpha-steroid 4-dehydrogenase 1: SRD5A1; 3-oxo-5-alpha-steroid 4-dehydrogenase 2: SRD5A2; 3-oxo-5-alpha-steroid 4-dehydrogenase 3 / polyprenol reductase: SRD5A3.
* Prostaglandin H2 <=> Prostaglandin G2. Prostaglandin H2 + Acceptor + H2O <=> Prostaglandin G2 + Reduced acceptor (R00073, EC 1.14.99.1). Catalysed by prostaglandin-endoperoxide synthase 1: PTGS1 (141108764); prostaglandin-endoperoxide synthase 2: PTGS2 (141103360).
* Prostaglandin G2 <=> Arachidonate. Arachidonate + 2 Oxygen <=> Prostaglandin G2 (R01590, EC 1.14.99.1). Catalysed by prostaglandin-endoperoxide synthase 1: PTGS1; prostaglandin-endoperoxide synthase 2: PTGS2.
* Arachidonate <=> Phosphatidylcholine. Phosphatidylcholine + H2O <=> 1-Acyl-sn-glycero-3-phosphocholine + Arachidonate (R01317, EC 3.1.1.4). Catalysed by secretory phospholipase A2: 141101772, PLA2G12B, 141110264, PLA2G12A, 141111019, 141111737, PROCA1, PLA2G1B; phospholipase B1, membrane-associated: PLB1; cytosolic phospholipase A2: PLA2G4A, PLA2G4F, 141117501, 141117672, 141123276, 141123342, 141123368, 141123432, 141123532, 141123548, 141128874, 141128916, 141128922, 141128932, 141128992, 141129234, 141139315; calcium-independent phospholipase A2: PLA2G6.
* 12(S)-HPETE <=> Hepoxilin A3 (R07039, EC 5.4.4.7). Catalysed by hydroperoxy icosatetraenoate dehydratase/isomerase: 141127242.
* 12(S)-HPETE <=> Hepoxilin B3 (R07040, EC 5.4.4.7). Catalysed by hydroperoxy icosatetraenoate dehydratase/isomerase: 141127242.
* Arachidonate <=> 14,15-EET. Arachidonate + Oxygen + NADPH + H+ <=> 14,15-EET + NADP+ + H2O (R07048, EC 1.14.14.1). Catalysed by cytochrome P450 family 2 subfamily B: 141107689.
* 14,15-EET <=> 14,15-DHET. 14,15-EET + H2O <=> 14,15-DHET (R07108, EC 3.3.2.10). Catalysed by soluble epoxide hydrolase / lipid-phosphate phosphatase: EPHX2.
* Arachidonate <=> 11,12-EET. Arachidonate + Oxygen + NADPH + H+ <=> 11,12-EET + NADP+ + H2O (R07050, EC 1.14.14.1). Catalysed by cytochrome P450 family 2 subfamily B: 141107689.
* 11,12-EET <=> 11,12-DHET. 11,12-EET + H2O <=> 11,12-DHET (R07109, EC 3.3.2.10). Catalysed by soluble epoxide hydrolase / lipid-phosphate phosphatase: EPHX2.
* Arachidonate <=> 8,9-EET. Arachidonate + Oxygen + NADPH + H+ <=> 8,9-EET + NADP+ + H2O (R07051, EC 1.14.14.1). Catalysed by cytochrome P450 family 2 subfamily B: 141107689.
* 8,9-EET <=> 8,9-DHET. 8,9-EET + H2O <=> 8,9-DHET (R07110, EC 3.3.2.10). Catalysed by soluble epoxide hydrolase / lipid-phosphate phosphatase: EPHX2.
* Arachidonate <=> 5,6-EET. Arachidonate + Oxygen + NADPH + H+ <=> 5,6-EET + NADP+ + H2O (R07052, EC 1.14.14.1). Catalysed by cytochrome P450 family 2 subfamily B: 141107689.
* 5,6-EET <=> 5,6-DHET. 5,6-EET + H2O <=> 5,6-DHET (R07111, EC 3.3.2.10). Catalysed by soluble epoxide hydrolase / lipid-phosphate phosphatase: EPHX2.
* Prostaglandin D2 <=> Prostaglandin H2. Prostaglandin H2 <=> Prostaglandin D2 (R02266, EC 5.3.99.2). Catalysed by prostaglandin-H2 D-isomerase: 141108393.
* Thromboxane A2 <=> Prostaglandin H2. Prostaglandin H2 <=> Thromboxane A2 (R02268, EC 5.3.99.5). Catalysed by thromboxane-A synthase: TBXAS1 (141132724).
* Nicotinamide-beta-riboside <=> Nicotinamide D-ribonucleotide. Nicotinamide D-ribonucleotide + H2O <=> Nicotinamide-beta-riboside + Orthophosphate (R02323, EC 3.1.3.5). Catalysed by 5'-nucleotidase: NT5C2, NT5C1A, NT5DC4, NT5C1B, NT5M; 5'-nucleotidase: NT5E.
* Nicotinamide D-ribonucleotide <=> NAD+. NAD+ + H2O <=> AMP + Nicotinamide D-ribonucleotide (R00103, EC 3.6.1.22, 3.6.1.9). Catalysed by ectonucleotide pyrophosphatase/phosphodiesterase family member 1/3: ENPP3, ENPP1; NAD+ diphosphatase: NUDT13, NUDT12.
* Nicotinamide D-ribonucleotide <=> Nicotinamide. Nicotinamide D-ribonucleotide + Diphosphate <=> Nicotinamide + 5-Phospho-alpha-D-ribose 1-diphosphate (R01271, EC 2.4.2.12). Catalysed by nicotinamide phosphoribosyltransferase: NAMPT (141131871).
* Nicotinamide-beta-riboside <=> Nicotinamide D-ribonucleotide. ATP + Nicotinamide-beta-riboside <=> ADP + Nicotinamide D-ribonucleotide (R02324, EC 2.7.1.22). Catalysed by nicotinamide/nicotinate riboside kinase: NMRK2, 141131406, NMRK1.
* Bilirubin <=> Bilirubin beta-diglucuronide. 2 UDP-glucuronate + Bilirubin <=> 2 UDP + Bilirubin beta-diglucuronide (R02389, EC 2.4.1.17). Catalysed by glucuronosyltransferase: 141146890, 141148072.
